Citrobacter_portucalensis_Metacyc (JunGeng/Microbiota-D3): TCA cycle I (prokaryotic)
Organism: Citrobacter portucalensis
8 reactions and 16 genes.

1. fumarase;fumarate hydratase;fumarase C;fumarase A;fumarase B, EC 4.2.1.2
   (S)-malate ⇌ fumarate + H2O  (system)
   Genes: fumD [WP_003029345.1] or WP_008784695.1 or fumA [WP_008786974.1] or WP_057068971.1 or WP_079933991.1

2. 2-ketoglutarate dehydrogenase;dihydrolipoamide dehydrogenase;2-oxoglutarate dehydrogenase
   2-oxoglutarate + CoA + NAD+ → CO2 + NADH + succinyl-CoA  (system)
   Genes: odhB [WP_003022925.1] or lpdA [WP_003829486.1] or sucA [WP_003831411.1]

3. succinyl-CoA synthetase (ADP-forming);succinate-CoA ligase;Succinyl-CoA ligase;succinyl-CoA ligase, EC 6.2.1.5
   ATP + CoA + succinate ⇌ ADP + phosphate + succinyl-CoA  (system)
   Genes: sucC [WP_003022927.1] or sucD [WP_003022929.1]

4. malate:quinone oxidoreductase, EC 1.1.5.4
   ETR-Quinones + (S)-malate → ETR-Quinols + oxaloacetate  (system)
   Genes: WP_003834639.1

5. citrate synthase, EC 2.3.3.16, 2.3.3.1
   acetyl-CoA + oxaloacetate + H2O → citrate + CoA + H+  (system)
   Genes: prpC [WP_032942476.1] or WP_060682567.1

6. citrate hydro-lyase;citrate dehydratase;citrate hydro-lyase (cis-aconitate-forming);aconitase;aconitate hydratase;Cytoplasmic aconitate hydratase
   citrate ⇌ cis-aconitate + H2O  (system)
   Genes: WP_008786215.1 or WP_079934111.1

7. D-threo-isocitrate hydro-lyase (cis-aconitate-forming);aconitate hydratase;aconitase
   cis-aconitate + H2O ⇌ D-threo-isocitrate  (system)
   Genes: WP_079934111.1

8. malate dehydrogenase;malate dehydrogenase (NAD-linked);malate dehydrogenase (NAD), EC 1.1.1.37
   (S)-malate + NAD+ ⇌ NADH + oxaloacetate + H+  (system)
   Genes: mdh [WP_008785953.1]

Genes: fumD, WP_008784695.1, fumA, WP_057068971.1, WP_079933991.1, prpC, WP_060682567.1, WP_079934111.1, WP_008786215.1, odhB, lpdA, sucA, sucC, sucD, WP_003834639.1, mdh